Arachidonic acid metabolism in Homo sapiens
Subsystem of blankName (saracardoso/Metabolic_Models), a genome-scale metabolic model of Homo sapiens. It holds 118 reactions and 107 genes.

- arachidonate + H+ + NADPH + O2 => 7-HETE + H2O + NADP+ in the cytosol. MAR00931 (EC 1.14.14.1), encoded by CYP3A43 or CYP2D6 or CYP3A5 or CYP2C18 or CYP2E1 or CYP2J2 or CYP19A1 or CYP1B1 or CYP2C9 or CYP2C8 or CYP1A1 or CYP1A2 or CYP4B1 or CYP2U1 or CYP3A4 or CYP3A7 or CYP2C19 or CYP2S1 or CYP4F11 or CYP4Z1 or CYP4F12 or CYP4X1 or CYP4F8 or CYP2B6 or CYP2F1 or CYP2A13 or CYP2A7 or CYP2A6 or CYP3A7-CYP3A51P.
- arachidonate + H+ + NADPH + O2 => 8-HETE + H2O + NADP+ in the cytosol. MAR00932 (EC 1.14.14.1), encoded by CYP3A43 or CYP2D6 or CYP3A5 or CYP2C18 or CYP2E1 or CYP2J2 or CYP19A1 or CYP1B1 or CYP2C9 or CYP2C8 or CYP1A1 or CYP1A2 or CYP4B1 or CYP2U1 or CYP3A4 or CYP3A7 or CYP2C19 or CYP2S1 or CYP4F11 or CYP4Z1 or CYP4F12 or CYP4X1 or CYP4F8 or CYP2B6 or CYP2F1 or CYP2A13 or CYP2A7 or CYP2A6 or CYP3A7-CYP3A51P.
- arachidonate + H+ + NADPH + O2 => 9-HETE + H2O + NADP+ in the cytosol. MAR00933 (EC 1.14.14.1), encoded by CYP3A43 or CYP2D6 or CYP3A5 or CYP2C18 or CYP2E1 or CYP2J2 or CYP19A1 or CYP1B1 or CYP2C9 or CYP2C8 or CYP1A1 or CYP1A2 or CYP4B1 or CYP2U1 or CYP3A4 or CYP3A7 or CYP2C19 or CYP2S1 or CYP4F11 or CYP4Z1 or CYP4F12 or CYP4X1 or CYP4F8 or CYP2B6 or CYP2F1 or CYP2A13 or CYP2A7 or CYP2A6 or CYP3A7-CYP3A51P.
- arachidonate + H+ + NADPH + O2 => 10-HETE + H2O + NADP+ in the cytosol. MAR00934 (EC 1.14.14.1), encoded by CYP3A43 or CYP2D6 or CYP3A5 or CYP2C18 or CYP2E1 or CYP2J2 or CYP19A1 or CYP1B1 or CYP2C9 or CYP2C8 or CYP1A1 or CYP1A2 or CYP4B1 or CYP2U1 or CYP3A4 or CYP3A7 or CYP2C19 or CYP2S1 or CYP4F11 or CYP4Z1 or CYP4F12 or CYP4X1 or CYP4F8 or CYP2B6 or CYP2F1 or CYP2A13 or CYP2A7 or CYP2A6 or CYP3A7-CYP3A51P. Closed in the default model.
- arachidonate + H+ + NADPH + O2 => 11-HETE + H2O + NADP+ in the cytosol. MAR00935 (EC 1.14.14.1), encoded by CYP3A43 or CYP2D6 or CYP3A5 or CYP2C18 or CYP2E1 or CYP2J2 or CYP19A1 or CYP1B1 or CYP2C9 or CYP2C8 or CYP1A1 or CYP1A2 or CYP4B1 or CYP2U1 or CYP3A4 or CYP3A7 or CYP2C19 or CYP2S1 or CYP4F11 or CYP4Z1 or CYP4F12 or CYP4X1 or CYP4F8 or CYP2B6 or CYP2F1 or CYP2A13 or CYP2A7 or CYP2A6 or CYP3A7-CYP3A51P.
- arachidonate + H+ + NADPH + O2 => 13-HETE + H2O + NADP+ in the cytosol. MAR00936 (EC 1.14.14.1), encoded by CYP3A43 or CYP2D6 or CYP3A5 or CYP2C18 or CYP2E1 or CYP2J2 or CYP19A1 or CYP1B1 or CYP2C9 or CYP2C8 or CYP1A1 or CYP1A2 or CYP4B1 or CYP2U1 or CYP3A4 or CYP3A7 or CYP2C19 or CYP2S1 or CYP4F11 or CYP4Z1 or CYP4F12 or CYP4X1 or CYP4F8 or CYP2B6 or CYP2F1 or CYP2A13 or CYP2A7 or CYP2A6 or CYP3A7-CYP3A51P.
- arachidonate + H+ + NADPH + O2 => 16(R)-HETE + H2O + NADP+ in the cytosol. MAR00937 (EC 1.14.14.1), encoded by CYP3A43 or CYP2D6 or CYP3A5 or CYP2C18 or CYP2E1 or CYP2J2 or CYP19A1 or CYP1B1 or CYP2C9 or CYP2C8 or CYP1A1 or CYP1A2 or CYP4B1 or CYP2U1 or CYP3A4 or CYP3A7 or CYP2C19 or CYP2S1 or CYP4F11 or CYP4Z1 or CYP4F12 or CYP4X1 or CYP4F8 or CYP2B6 or CYP2F1 or CYP2A13 or CYP2A7 or CYP2A6.
- arachidonate + H+ + NADPH + O2 => 17-HETE + H2O + NADP+ in the cytosol. MAR00938 (EC 1.14.14.1), encoded by CYP3A43 or CYP2D6 or CYP3A5 or CYP2C18 or CYP2E1 or CYP2J2 or CYP19A1 or CYP1B1 or CYP2C9 or CYP2C8 or CYP1A1 or CYP1A2 or CYP4B1 or CYP2U1 or CYP3A4 or CYP3A7 or CYP2C19 or CYP2S1 or CYP4F11 or CYP4Z1 or CYP4F12 or CYP4X1 or CYP4F8 or CYP2B6 or CYP2F1 or CYP2A13 or CYP2A7 or CYP2A6 or CYP3A7-CYP3A51P.
- arachidonate + H+ + NADPH + O2 => 18-HETE + H2O + NADP+ in the cytosol. MAR00939 (EC 1.14.14.1), encoded by CYP3A43 or CYP2D6 or CYP3A5 or CYP2C18 or CYP2E1 or CYP2J2 or CYP19A1 or CYP1B1 or CYP2C9 or CYP2C8 or CYP1A1 or CYP1A2 or CYP4B1 or CYP2U1 or CYP3A4 or CYP3A7 or CYP2C19 or CYP2S1 or CYP4F11 or CYP4Z1 or CYP4F12 or CYP4X1 or CYP4F8 or CYP2B6 or CYP2F1 or CYP2A13 or CYP2A7 or CYP2A6 or CYP3A7-CYP3A51P.
- arachidonate + H+ + NADPH + O2 => 19(S)-HETE + H2O + NADP+ in the cytosol. MAR00940 (EC 1.14.14.1), encoded by CYP3A43 or CYP2D6 or CYP3A5 or CYP2C18 or CYP2E1 or CYP2J2 or CYP19A1 or CYP1B1 or CYP2C9 or CYP2C8 or CYP1A1 or CYP1A2 or CYP4B1 or CYP2U1 or CYP3A4 or CYP3A7 or CYP2C19 or CYP2S1 or CYP4F11 or CYP4Z1 or CYP4F12 or CYP4X1 or CYP4F8 or CYP2B6 or CYP2F1 or CYP2A13 or CYP2A7 or CYP2A6.
- arachidonate + H+ + NADPH + O2 => 20-hydroxy-arachidonate + H2O + NADP+ in the cytosol. MAR00941 (EC 1.14.15.3), encoded by CYP4A22 or CYP4A11. Closed in the default model.
- arachidonate + H+ + NADPH + O2 => 5,6-EET + H2O + NADP+ in the cytosol. MAR00942 (EC 1.14.14.1), encoded by CYP3A43 or CYP2D6 or CYP3A5 or CYP2C18 or CYP2E1 or CYP2J2 or CYP19A1 or CYP1B1 or CYP2C9 or CYP2C8 or CYP1A1 or CYP1A2 or CYP4B1 or CYP2U1 or CYP3A4 or CYP3A7 or CYP2C19 or CYP2S1 or CYP4F11 or CYP4Z1 or CYP4F12 or CYP4X1 or CYP4F8 or CYP2B6 or CYP2F1 or CYP2A13 or CYP2A7 or CYP2A6. Closed in the default model.
- 5,6-EET + H2O => 5,6-DHET in the cytosol. MAR00945 (EC 3.3.2.9, 3.3.2.10), encoded by EPHX2 or EPHX1.
- arachidonate + FADH2 + O2 => 5,6-EET + FAD + H2O in the cytosol. MAR00943 (EC 1.14.14.1), encoded by CYP3A43 or CYP2D6 or CYP3A5 or CYP2C18 or CYP2E1 or CYP2J2 or CYP19A1 or CYP1B1 or CYP2C9 or CYP2C8 or CYP1A1 or CYP1A2 or CYP4B1 or CYP2U1 or CYP3A4 or CYP3A7 or CYP2C19 or CYP2S1 or CYP4F11 or CYP4Z1 or CYP4F12 or CYP4X1 or CYP4F8 or CYP2B6 or CYP2F1 or CYP2A13 or CYP2A7 or CYP2A6 or CYP3A7-CYP3A51P. PMID 8651708. Closed in the default model.
- arachidonate + FADH2 + O2 => 5,6-EET + FAD + H2O in the endoplasmic reticulum. MAR00944 (EC 1.14.14.1), encoded by CYP3A43 or CYP2D6 or CYP3A5 or CYP2C18 or CYP2E1 or CYP2J2 or CYP19A1 or CYP1B1 or CYP2C9 or CYP2C8 or CYP1A1 or CYP1A2 or CYP4B1 or CYP2U1 or CYP3A4 or CYP3A7 or CYP2C19 or CYP2S1 or CYP4F11 or CYP4Z1 or CYP4F12 or CYP4X1 or CYP4F8 or CYP2B6 or CYP2F1 or CYP2A13 or CYP2A7 or CYP2A6 or CYP3A7-CYP3A51P. PMID 8651708.
- arachidonate + H+ + NADPH + O2 => 8,9-EET + H2O + NADP+ in the cytosol. MAR00946 (EC 1.14.14.1), encoded by CYP3A43 or CYP2D6 or CYP3A5 or CYP2C18 or CYP2E1 or CYP2J2 or CYP19A1 or CYP1B1 or CYP2C9 or CYP2C8 or CYP1A1 or CYP1A2 or CYP4B1 or CYP2U1 or CYP3A4 or CYP3A7 or CYP2C19 or CYP2S1 or CYP4F11 or CYP4Z1 or CYP4F12 or CYP4X1 or CYP4F8 or CYP2B6 or CYP2F1 or CYP2A13 or CYP2A7 or CYP2A6. Closed in the default model.
- 8,9-EET + H2O => 8,9-DHET in the cytosol. MAR00949 (EC 3.3.2.9, 3.3.2.10), encoded by EPHX2 or EPHX1.
- arachidonate + FADH2 + O2 => 8,9-EET + FAD + H2O in the cytosol. MAR00947 (EC 1.14.14.1), encoded by CYP3A43 or CYP2D6 or CYP3A5 or CYP2C18 or CYP2E1 or CYP2J2 or CYP19A1 or CYP1B1 or CYP2C9 or CYP2C8 or CYP1A1 or CYP1A2 or CYP4B1 or CYP2U1 or CYP3A4 or CYP3A7 or CYP2C19 or CYP2S1 or CYP4F11 or CYP4Z1 or CYP4F12 or CYP4X1 or CYP4F8 or CYP2B6 or CYP2F1 or CYP2A13 or CYP2A7 or CYP2A6 or CYP3A7-CYP3A51P. PMID 8651708. Closed in the default model.
- arachidonate + FADH2 + O2 => 8,9-EET + FAD + H2O in the endoplasmic reticulum. MAR00948 (EC 1.14.14.1), encoded by CYP3A43 or CYP2D6 or CYP3A5 or CYP2C18 or CYP2E1 or CYP2J2 or CYP19A1 or CYP1B1 or CYP2C9 or CYP2C8 or CYP1A1 or CYP1A2 or CYP4B1 or CYP2U1 or CYP3A4 or CYP3A7 or CYP2C19 or CYP2S1 or CYP4F11 or CYP4Z1 or CYP4F12 or CYP4X1 or CYP4F8 or CYP2B6 or CYP2F1 or CYP2A13 or CYP2A7 or CYP2A6 or CYP3A7-CYP3A51P. PMID 8651708.
- arachidonate + H+ + NADPH + O2 => 11,12-EET + H2O + NADP+ in the cytosol. MAR00950 (EC 1.14.14.1), encoded by CYP3A43 or CYP2D6 or CYP3A5 or CYP2C18 or CYP2E1 or CYP2J2 or CYP19A1 or CYP1B1 or CYP2C9 or CYP2C8 or CYP1A1 or CYP1A2 or CYP4B1 or CYP2U1 or CYP3A4 or CYP3A7 or CYP2C19 or CYP2S1 or CYP4F11 or CYP4Z1 or CYP4F12 or CYP4X1 or CYP4F8 or CYP2B6 or CYP2F1 or CYP2A13 or CYP2A7 or CYP2A6. Closed in the default model.
- 11,12-EET + H2O => 11,12-DHET in the cytosol. MAR00953 (EC 3.3.2.9, 3.3.2.10), encoded by EPHX2 or EPHX1.
- 11,12-EET + ATP + CoA + 2 H2O + NAD+ + O2 => 9,10-epoxy-(6Z,12Z)-octadecadienoic acid + acetyl-CoA + AMP + H2O2 + NADH + PPi in the cytosol. MAR01065 (EC 1.1.1.35, 1.3.3.6, 2.3.1.154, 2.3.1.16, 3.1.2.2, 4.2.1.17, 5.1.99.4, 6.2.1.-), encoded by ACAA1 or HSD17B10 or HADHA or ACOX3 or ACOT7 or ACOT8 or ACOT2 or ECHS1 or SLC27A1 or HSD17B4 or BAAT or HADHB or HADH or SLC27A2 or SLC27A3 or AASDH or ACOX1 or ACSF2 or SLC27A4 or ACAA2 or ACSF3 or ACOT4 or ACOT1 or AMACR.
- 9,10-epoxy-(6Z,12Z)-octadecadienoic acid + ATP + CoA + 2 H2O + NAD+ + O2 => 7,8-epoxy-(4Z,10Z)-hexadecadienoic acid + acetyl-CoA + AMP + 2 H+ + H2O2 + NADH + PPi in the cytosol. MAR01066 (EC 1.1.1.35, 1.3.3.6, 2.3.1.154, 2.3.1.16, 3.1.2.2, 4.2.1.17, 5.1.99.4, 6.2.1.-), encoded by ACAA1 or HSD17B10 or HADHA or ACOX3 or ACOT7 or ACOT8 or ACOT2 or ECHS1 or SLC27A1 or HSD17B4 or BAAT or HADHB or HADH or SLC27A2 or SLC27A3 or AASDH or ACOX1 or ACSF2 or SLC27A4 or ACAA2 or ACSF3 or ACOT4 or ACOT1 or AMACR.
- 7,8-epoxy-(4Z,10Z)-hexadecadienoic acid + ATP + CoA + 2 H2O + NAD+ + O2 => 5,6-epoxy-(8Z)-tetradecenoic acid + acetyl-CoA + AMP + H2O2 + NADH + PPi in the cytosol. MAR01067 (EC 1.1.1.35, 1.3.3.6, 2.3.1.154, 2.3.1.16, 3.1.2.2, 4.2.1.17, 5.1.99.4, 6.2.1.-), encoded by ACAA1 or HSD17B10 or HADHA or ACOX3 or ACOT7 or ACOT8 or ACOT2 or ECHS1 or SLC27A1 or HSD17B4 or BAAT or HADHB or HADH or SLC27A2 or SLC27A3 or AASDH or ACOX1 or ACSF2 or SLC27A4 or ACAA2 or ACSF3 or ACOT4 or ACOT1 or AMACR.
- arachidonate + FADH2 + O2 => 11,12-EET + FAD + H2O in the cytosol. MAR00951 (EC 1.14.14.1), encoded by CYP3A43 or CYP2D6 or CYP3A5 or CYP2C18 or CYP2E1 or CYP2J2 or CYP19A1 or CYP1B1 or CYP2C9 or CYP2C8 or CYP1A1 or CYP1A2 or CYP4B1 or CYP2U1 or CYP3A4 or CYP3A7 or CYP2C19 or CYP2S1 or CYP4F11 or CYP4Z1 or CYP4F12 or CYP4X1 or CYP4F8 or CYP2B6 or CYP2F1 or CYP2A13 or CYP2A7 or CYP2A6 or CYP3A7-CYP3A51P. PMID 8651708. Closed in the default model.
- arachidonate + H+ + NADPH + O2 => 14,15-EET + H2O + NADP+ in the cytosol. MAR00954 (EC 1.14.14.1), encoded by CYP3A43 or CYP2D6 or CYP3A5 or CYP2C18 or CYP2E1 or CYP2J2 or CYP19A1 or CYP1B1 or CYP2C9 or CYP2C8 or CYP1A1 or CYP1A2 or CYP4B1 or CYP2U1 or CYP3A4 or CYP3A7 or CYP2C19 or CYP2S1 or CYP4F11 or CYP4Z1 or CYP4F12 or CYP4X1 or CYP4F8 or CYP2B6 or CYP2F1 or CYP2A13 or CYP2A7 or CYP2A6. Closed in the default model.
- 14,15-EET + H2O => 14,15-DHET in the cytosol. MAR00957 (EC 3.3.2.9, 3.3.2.10), encoded by EPHX2 or EPHX1.
- 14,15-EET + ATP + CoA + 2 H2O + NAD+ + O2 => 12,13-epoxy-(6Z,9Z)-octadecadienoic acid + acetyl-CoA + AMP + H2O2 + NADH + PPi in the cytosol. MAR01068 (EC 1.1.1.35, 1.3.3.6, 2.3.1.154, 2.3.1.16, 3.1.2.2, 4.2.1.17, 5.1.99.4, 6.2.1.-), encoded by ACAA1 or HSD17B10 or HADHA or ACOX3 or ACOT7 or ACOT8 or ACOT2 or ECHS1 or SLC27A1 or HSD17B4 or BAAT or HADHB or HADH or SLC27A2 or SLC27A3 or AASDH or ACOX1 or ACSF2 or SLC27A4 or ACAA2 or ACSF3 or ACOT4 or ACOT1 or AMACR.
- 12,13-epoxy-(6Z,9Z)-octadecadienoic acid + ATP + CoA + 2 H2O + NAD+ + O2 => 10,11-epoxy-(4Z,7Z)-hexadecadienoic acid + acetyl-CoA + AMP + 2 H+ + H2O2 + NADH + PPi in the cytosol. MAR01069 (EC 1.1.1.35, 1.3.3.6, 2.3.1.154, 2.3.1.16, 3.1.2.2, 4.2.1.17, 5.1.99.4, 6.2.1.-), encoded by ACAA1 or HSD17B10 or HADHA or ACOX3 or ACOT7 or ACOT8 or ACOT2 or ECHS1 or SLC27A1 or HSD17B4 or BAAT or HADHB or HADH or SLC27A2 or SLC27A3 or AASDH or ACOX1 or ACSF2 or SLC27A4 or ACAA2 or ACSF3 or ACOT4 or ACOT1 or AMACR.
- 10,11-epoxy-(4Z,7Z)-hexadecadienoic acid + ATP + CoA + H+ + 2 H2O + NAD+ + O2 => 8,9-epoxy-(5Z)-tetradecenoic acid + acetyl-CoA + AMP + H2O2 + NADH + PPi in the cytosol. MAR01070 (EC 1.1.1.35, 1.3.3.6, 2.3.1.154, 2.3.1.16, 3.1.2.2, 4.2.1.17, 5.1.99.4, 6.2.1.-), encoded by ACAA1 or HSD17B10 or HADHA or ACOX3 or ACOT7 or ACOT8 or ACOT2 or ECHS1 or SLC27A1 or HSD17B4 or BAAT or HADHB or HADH or SLC27A2 or SLC27A3 or AASDH or ACOX1 or ACSF2 or SLC27A4 or ACAA2 or ACSF3 or ACOT4 or ACOT1 or AMACR.
- arachidonate + FADH2 + O2 => 14,15-EET + FAD + H2O in the cytosol. MAR00955 (EC 1.14.14.1), encoded by CYP3A43 or CYP2D6 or CYP3A5 or CYP2C18 or CYP2E1 or CYP2J2 or CYP19A1 or CYP1B1 or CYP2C9 or CYP2C8 or CYP1A1 or CYP1A2 or CYP4B1 or CYP2U1 or CYP3A4 or CYP3A7 or CYP2C19 or CYP2S1 or CYP4F11 or CYP4Z1 or CYP4F12 or CYP4X1 or CYP4F8 or CYP2B6 or CYP2F1 or CYP2A13 or CYP2A7 or CYP2A6 or CYP3A7-CYP3A51P. PMID 8651708. Closed in the default model.
- arachidonate + FADH2 + O2 => 14,15-EET + FAD + H2O in the endoplasmic reticulum. MAR00956 (EC 1.14.14.1), encoded by CYP3A43 or CYP2D6 or CYP3A5 or CYP2C18 or CYP2E1 or CYP2J2 or CYP19A1 or CYP1B1 or CYP2C9 or CYP2C8 or CYP1A1 or CYP1A2 or CYP4B1 or CYP2U1 or CYP3A4 or CYP3A7 or CYP2C19 or CYP2S1 or CYP4F11 or CYP4Z1 or CYP4F12 or CYP4X1 or CYP4F8 or CYP2B6 or CYP2F1 or CYP2A13 or CYP2A7 or CYP2A6 or CYP3A7-CYP3A51P. PMID 8651708.
- arachidonate + O2 => 5(S)-HPETE in the cytosol. MAR00958 (EC 1.13.11.34), encoded by ALOX5. PMID 3118366, 3164719, 3006030.
- 5(S)-HPETE => H2O + leukotriene A4 in the cytosol. MAR00959 (EC 1.13.11.34), encoded by ALOX5. PMID 3164719, 3118366, 3006030. Closed in the default model.
- 5(S)-HPETE + 2 GSH => 5(S)-HETE + GSSG + H2O in the cytosol. MAR00960 (EC 1.11.1.9), encoded by GPX7 or PRDX6 or GPX8 or GPX4 or GPX2 or GPX6 or GPX3 or GPX5 or GPX1. Closed in the default model.
- 5(S)-HETE + 2 H+ + O2 => H2O + leukotriene B4 in the cytosol. MAR00961 (EC 1.13.11.31), encoded by ALOX12. PMID 1326548, 7929234. Closed in the default model.
- leukotriene B4 + NADP+ <=> 5-oxo-12-HETE + H+ + NADPH in the cytosol. Carbonyl Reductase (NADPH) (EC 1.1.1.184), encoded by CBR1 or CBR3. PMID 1326548, 7929234.
- 5-oxo-12-HETE <=> 5-oxo-6-trans-LTB4 in the cytosol. MAR00979, no gene assigned. PMID 1326548, 7929234.
- H+ + leukotriene B4 + NADPH + O2 => 5,12,20-TriHETE + H2O + NADP+ in the cytosol. Leukotriene-B4 20-Monooxygenase (EC 1.14.13.30), no gene assigned. PMID 10224163, 2377602, 9837935.
- 5(S)-HETE + H+ + NADPH + O2 => 20-hydroxy-5S-HETE + H2O + NADP+ in the cytosol. MAR00969 (EC 1.14.13.30), encoded by CYP4F11 or CYP4F22 or CYP4F2 or CYP4F8 or CYP4F3. PMID 7929234, 1326548.
- 5(S)-HETE + 2 H+ + O2 => 5,15-DiHETE + H2O in the cytosol. MAR00971 (EC 1.13.11.34), encoded by ALOX5. PMID 1326548, 7929234.
- 5(S)-HETE + NADP+ => 5-oxo-ETE + H+ + NADPH in the cytosol. MAR00973 (EC 1.1.1.184), encoded by DHRS4 or CBR1 or CBR3. PMID 1326548, 7929234. Closed in the default model.
- 5-oxo-ETE + 2 H+ + O2 => 5-oxo-12-HETE + H2O in the cytosol. MAR00976 (EC 1.13.11.31), encoded by ALOX12. PMID 7929234, 1326548. Closed in the default model.
- 2 5-oxo-ETE + O2 => 2 5-oxo-12-HETE in the cytosol. Arachidonate 12-Lipoxygenase (EC 1.13.11.31), encoded by ALOX12. PMID 1326548, 7929234. Closed in the default model.
- 5(S)-HPETE + 2 GSH => 5(S)-HETE + GSSG + H2O in the mitochondria. MAR00963 (EC 1.11.1.9), encoded by GPX7 or PRDX6 or GPX8 or GPX4 or GPX2 or GPX6 or GPX3 or GPX5 or GPX1.
- 5(S)-HETE + 2 H+ + O2 => H2O + leukotriene B4 in the mitochondria. MAR00964 (EC 1.13.11.31), encoded by ALOX12. PMID 1326548, 7929234. Closed in the default model.
- leukotriene B4 + NADP+ <=> H+ + NADPH + 5-oxo-12-HETE in the mitochondria. Carbonyl Reductase (NADPH) (EC 1.1.1.184), encoded by DHRS4. PMID 1326548, 7929234.
- 5(S)-HETE + NADP+ <=> H+ + NADPH + 5-oxo-ETE in the mitochondria. Carbonyl Reductase (NADPH) (EC 1.1.1.184), encoded by DHRS4. PMID 1326548, 7929234.
- O2 + 2 5-oxo-ETE => 2 5-oxo-12-HETE in the mitochondria. Arachidonate 12-Lipoxygenase (EC 1.13.11.31), no gene assigned. PMID 1326548, 7929234.
- 5(S)-HETE + 2 H+ + O2 => H2O + leukotriene B4 in the endoplasmic reticulum. MAR00967 (EC 1.13.11.31), encoded by ALOX12. PMID 1326548, 7929234.
- 5,12-DiHETE + NADP+ => 5-oxo-12-HETE + H+ + NADPH in the cytosol. MAR00980 (EC 1.1.1.184), encoded by DHRS4 or CBR1 or CBR3. PMID 7929234, 1326548. Closed in the default model.
- 5,12-DiHETE + H+ + NADPH + O2 => 5,12,20-TriHETE + H2O + NADP+ in the cytosol. MAR00981 (EC 1.14.13.30), encoded by CYP4F11 or CYP4F22 or CYP4F2 or CYP4F8 or CYP4F3. PMID 9837935, 2377602, 10224163. Closed in the default model.
- arachidonate + O2 => 15(S)-HPETE in the cytosol. MAR00983 (EC 1.13.11.33), encoded by ALOX15 or ALOX15B. Closed in the default model.
- 15(S)-HPETE <=> 15H-11,12-EETA in the cytosol. MAR00991 (EC 1.14.14.1), encoded by CYP3A43 or CYP2D6 or CYP3A5 or CYP2C18 or CYP2E1 or CYP2J2 or CYP19A1 or CYP1B1 or CYP2C9 or CYP2C8 or CYP1A1 or CYP1A2 or CYP4B1 or CYP2U1 or CYP3A4 or CYP3A7 or CYP2C19 or CYP2S1 or CYP4F11 or CYP4Z1 or CYP4F12 or CYP4X1 or CYP4F8 or CYP2B6 or CYP2F1 or CYP2A13 or CYP2A7 or CYP2A6.
- 11,12,15-THETA <=> 15H-11,12-EETA + H2O in the cytosol. MAR00992 (EC 1.14.14.1), encoded by CYP3A43 or CYP2D6 or CYP3A5 or CYP2C18 or CYP2E1 or CYP2J2 or CYP19A1 or CYP1B1 or CYP2C9 or CYP2C8 or CYP1A1 or CYP1A2 or CYP4B1 or CYP2U1 or CYP3A4 or CYP3A7 or CYP2C19 or CYP2S1 or CYP4F11 or CYP4Z1 or CYP4F12 or CYP4X1 or CYP4F8 or CYP2B6 or CYP2F1 or CYP2A13 or CYP2A7 or CYP2A6.
- 11h-14,15-EETA <=> 15(S)-HPETE in the cytosol. MAR00993 (EC 1.14.14.1), encoded by CYP3A43 or CYP2D6 or CYP3A5 or CYP2C18 or CYP2E1 or CYP2J2 or CYP19A1 or CYP1B1 or CYP2C9 or CYP2C8 or CYP1A1 or CYP1A2 or CYP4B1 or CYP2U1 or CYP3A4 or CYP3A7 or CYP2C19 or CYP2S1 or CYP4F11 or CYP4Z1 or CYP4F12 or CYP4X1 or CYP4F8 or CYP2B6 or CYP2F1 or CYP2A13 or CYP2A7 or CYP2A6.
- 14,15-DiHETE <=> 15(S)-HPETE in the cytosol. MAR01010 (EC 1.13.11.31), encoded by ALOX12. PMID 10224163.
- 15(S)-HPETE + O2 => 5,6-epoxytetraene + H2O2 in the cytosol. MAR01015 (EC 1.13.11.34), encoded by ALOX5. PMID 9870464, 11323741. Closed in the default model.
- 5,6-epoxytetraene + H2O => lipoxin B4 in the cytosol. MAR01020 (EC 3.3.2.9, 3.3.2.10), encoded by EPHX2 or EPHX1. PMID 11323741, 9870464. Closed in the default model.
- 5,6-epoxytetraene + H2O => lipoxin A4 in the cytosol. MAR01025 (EC 3.3.2.9, 3.3.2.10), encoded by EPHX2 or EPHX1. PMID 9870464, 11323741. Closed in the default model.
- arachidonate + O2 => 15(S)-HPETE in the nucleus. MAR00985 (EC 1.13.11.33), encoded by ALOX15 or ALOX15B.
- 14,15-DiHETE <=> 15(S)-HPETE in the nucleus. MAR01011 (EC 1.13.11.31), encoded by ALOX12. PMID 10224163.
- 15(S)-HPETE + O2 => 5,6-epoxytetraene + H2O2 in the nucleus. MAR01016 (EC 1.13.11.34), encoded by ALOX5. PMID 9870464, 11323741. Closed in the default model.
- 5,6-epoxytetraene + H2O <=> lipoxin B4 in the nucleus. MAR01021 (EC 3.3.2.9, 3.3.2.10), encoded by EPHX2 or EPHX1. PMID 11323741, 9870464.
- 5,6-epoxytetraene + H2O <=> lipoxin A4 in the nucleus. MAR01026 (EC 3.3.2.9, 3.3.2.10), encoded by EPHX2 or EPHX1. PMID 9870464, 11323741.
- arachidonate + O2 => 15(S)-HPETE in the endoplasmic reticulum. MAR00986 (EC 1.13.11.33), encoded by ALOX15 or ALOX15B.
- 15(S)-HPETE + O2 => 5,6-epoxytetraene + H2O2 in the endoplasmic reticulum. MAR01017 (EC 1.13.11.34), encoded by ALOX5. PMID 9870464, 11323741.
- 5,6-epoxytetraene + H2O <=> lipoxin B4 in the endoplasmic reticulum. MAR01022 (EC 3.3.2.9, 3.3.2.10), encoded by EPHX2 or EPHX1. PMID 11323741, 9870464.
- 5,6-epoxytetraene + H2O <=> lipoxin A4 in the endoplasmic reticulum. MAR01027 (EC 3.3.2.9, 3.3.2.10), encoded by EPHX2 or EPHX1. PMID 9870464, 11323741.
- 11,14,15-THETA <=> 11h-14,15-EETA + H2O in the cytosol. MAR00994 (EC 1.14.14.1), encoded by CYP3A43 or CYP2D6 or CYP3A5 or CYP2C18 or CYP2E1 or CYP2J2 or CYP19A1 or CYP1B1 or CYP2C9 or CYP2C8 or CYP1A1 or CYP1A2 or CYP4B1 or CYP2U1 or CYP3A4 or CYP3A7 or CYP2C19 or CYP2S1 or CYP4F11 or CYP4Z1 or CYP4F12 or CYP4X1 or CYP4F8 or CYP2B6 or CYP2F1 or CYP2A13 or CYP2A7 or CYP2A6.
- arachidonate + H+ + NADPH + O2 => 15(R)-HETE + H2O + NADP+ in the cytosol. MAR00995 (EC 1.14.99.1), encoded by PTGS2 or PTGS1.
- 15(R)-HETE + O2 => (5S,6S)-epoxy-(15R)-hydroxy-ETE + H2O in the cytosol. MAR00998 (EC 1.13.11.34), encoded by ALOX5. PMID 11323741, 11323741, 9870464.
- (5S,6S)-epoxy-(15R)-hydroxy-ETE + H2O <=> 15-epi-lipoxin A4 in the cytosol. MAR01002 (EC 3.3.2.9, 3.3.2.10), encoded by EPHX2 or EPHX1. PMID 11323741, 9870464, 11323741.
- (5S,6S)-epoxy-(15R)-hydroxy-ETE + H2O <=> 15-epi-lipoxin B4 in the cytosol. MAR01006 (EC 3.3.2.9, 3.3.2.10), encoded by EPHX2 or EPHX1. PMID 11323741, 11323741, 9870464.
- arachidonate + H+ + NADPH + O2 => 15(R)-HETE + H2O + NADP+ in the endoplasmic reticulum. MAR00997 (EC 1.14.99.1), encoded by PTGS2 or PTGS1.
- 15(R)-HETE + O2 => (5S,6S)-epoxy-(15R)-hydroxy-ETE + H2O in the endoplasmic reticulum. MAR01000 (EC 1.13.11.34), encoded by ALOX5. PMID 11323741, 11323741, 9870464.
- (5S,6S)-epoxy-(15R)-hydroxy-ETE + H2O <=> 15-epi-lipoxin A4 in the endoplasmic reticulum. MAR01004 (EC 3.3.2.9, 3.3.2.10), encoded by EPHX2 or EPHX1. PMID 11323741, 9870464, 11323741.
- (5S,6S)-epoxy-(15R)-hydroxy-ETE + H2O <=> 15-epi-lipoxin B4 in the endoplasmic reticulum. MAR01008 (EC 3.3.2.9, 3.3.2.10), encoded by EPHX2 or EPHX1. PMID 11323741, 11323741, 9870464.
- 14,15-DiHETE + 2 H+ + O2 => H2O + lipoxin B4 in the cytosol. MAR01013 (EC 1.13.11.34), encoded by ALOX5. PMID 9870464, 11323741. Closed in the default model.
- 14,15-DiHETE + 2 H+ + O2 => H2O + lipoxin B4 in the nucleus. MAR01014 (EC 1.13.11.34), encoded by ALOX5. PMID 9870464, 11323741.
- arachidonate + O2 => 12(S)-HPETE in the cytosol. MAR01029 (EC 1.13.11.31), encoded by ALOX12. Closed in the default model.
- 12(S)-HPETE + 2 GSH => 12(S)-HETE + GSSG + H2O in the cytosol. MAR01037 (EC 1.13.11.31), encoded by ALOX12.
- 12(S)-HETE + NADP+ => 12-oxoETE + H+ + NADPH in the cytosol. MAR01040, no gene assigned.
- 12(S)-HETE + H+ + NADPH + O2 => 12,20-diHETE + H2O + NADP+ in the cytosol. MAR01071 (EC 1.14.13.30), encoded by CYP4F11 or CYP4F22 or CYP4F2 or CYP4F8 or CYP4F3. PMID 3040745.
- 12(S)-HETE + 2 H+ + O2 => 11,12-dihydroxy-(5E,7E,9E,14Z)-eicosatetraenoate + H2O in the cytosol. MAR01073 (EC 1.13.11.31), encoded by ALOX12.
- 12(S)-HETE + H+ + NADH <=> 12-hetre + NAD+ in the cytosol. MAR01074 (EC 1.3.1.-), encoded by PTGR1 or HSD17B12 or TECRL.
- 12(S)-HETE + 2 H+ + O2 => H2O + leukotriene B4 in the cytosol. MAR01075 (EC 1.13.11.34), encoded by ALOX5. PMID 9837935, 2377602, 10224163. Closed in the default model.
- 12(S)-HPETE <=> hepoxilin B3 in the cytosol. MAR01041 (EC 5.4.4.-), no gene assigned.
- H2O + hepoxilin B3 <=> trioxilin B3 in the cytosol. MAR01042, no gene assigned.
- 12(S)-HPETE <=> hepoxilin A3 in the cytosol. MAR01043 (EC 1.11.1.9), encoded by GPX7 or PRDX6 or GPX8 or GPX4 or GPX2 or GPX6 or GPX3 or GPX5 or GPX1. PMID 9837935, 3942774, 2377602, 10224163.
- GSH + hepoxilin A3 <=> hepoxilin A3-c in the cytosol. MAR01050 (EC 2.5.1.18), encoded by MGST1 or GSTO2 or GSTP1 or MGST2 or GSTT2 or GSTZ1 or GSTT2B or GSTM1 or GSTM5 or GSTM3 or MGST3 or PTGES or GSTO1 or HPGDS or GSTM4 or GSTA4 or GSTA3 or GSTA5 or GSTK1 or GSTM2 or GSTA1 or GSTA2. PMID 9755286.
- H2O + hepoxilin A3 <=> trioxilin A3 in the cytosol. MAR01055 (EC 3.3.2.9, 3.3.2.10), encoded by EPHX2 or EPHX1. PMID 3942774.
- H+ + hepoxilin A3 + NADPH + O2 => 20-OH-hepoxilin A3 + H2O + NADP+ in the cytosol. MAR01059 (EC 1.14.13.30), encoded by CYP4F11 or CYP4F22 or CYP4F2 or CYP4F8 or CYP4F3. PMID 9837935, 2377602, 10224163.
- arachidonate + O2 => 12(S)-HPETE in the extracellular. MAR01030 (EC 1.13.11.31), encoded by ALOX12. Closed in the default model.
- 12(S)-HPETE <=> hepoxilin A3 in the extracellular. MAR01045 (EC 1.11.1.9), encoded by GPX7 or PRDX6 or GPX8 or GPX4 or GPX2 or GPX6 or GPX3 or GPX5 or GPX1. PMID 9837935, 3942774, 2377602, 10224163.
- arachidonate + O2 => 12(S)-HPETE in the endoplasmic reticulum. MAR01033 (EC 1.13.11.31), encoded by ALOX12.
- 12(S)-HPETE + 2 GSH => 12(S)-HETE + GSSG + H2O in the endoplasmic reticulum. MAR01039 (EC 1.13.11.31), encoded by ALOX12.
- 12(S)-HETE + H+ + NADPH + O2 => 12,20-diHETE + H2O + NADP+ in the endoplasmic reticulum. MAR01072 (EC 1.14.13.30), encoded by CYP4F11 or CYP4F22 or CYP4F2 or CYP4F8 or CYP4F3. PMID 3040745.
- 12(S)-HETE + 2 H+ + O2 => H2O + leukotriene B4 in the endoplasmic reticulum. MAR01077 (EC 1.13.11.34), encoded by ALOX5. PMID 9837935, 2377602, 10224163. Closed in the default model.
- 12(S)-HPETE <=> hepoxilin A3 in the endoplasmic reticulum. MAR01049 (EC 1.11.1.9), encoded by GPX7 or PRDX6 or GPX8 or GPX4 or GPX2 or GPX6 or GPX3 or GPX5 or GPX1. PMID 9837935, 3942774, 2377602, 10224163.
- H2O + hepoxilin A3 <=> trioxilin A3 in the endoplasmic reticulum. MAR01057 (EC 3.3.2.9, 3.3.2.10), encoded by EPHX2 or EPHX1. PMID 3942774.
- H+ + hepoxilin A3 + NADPH + O2 => 20-OH-hepoxilin A3 + H2O + NADP+ in the endoplasmic reticulum. MAR01061 (EC 1.14.13.30), encoded by CYP4F11 or CYP4F22 or CYP4F2 or CYP4F8 or CYP4F3. PMID 9837935, 2377602, 10224163.
- arachidonate + O2 => 8(S)-HPETE in the cytosol. MAR01062 (EC 1.13.11.31), encoded by ALOX12.
- 8(S)-HPETE + 2 GSH => 8(S)-HETE + GSSG + H2O in the cytosol. MAR01063 (EC 1.13.11.31), encoded by ALOX12.
- arachidonate + O2 => (11R)-HPETE in the cytosol. MAR01064 (EC 1.13.11.31), encoded by ALOX12.
- arachidonyl-CoA + H2O => arachidonate + CoA + H+ in the peroxisome. MAR03015 (EC 3.1.2.2, 3.1.2.22), encoded by ACOT7 or ACOT2 or PPT1 or BAAT or ACOT4 or ACOT1 or ACOT6 or PPT2 or EGFL8. PMID 10092594, 6151837. Closed in the default model.
- arachidonate + O2 => 15(S)-HPETE in the peroxisome. MAR00987 (EC 1.13.11.33), encoded by ALOX15 or ALOX15B.
- 15(S)-HPETE + O2 => 5,6-epoxytetraene + H2O2 in the peroxisome. MAR01018 (EC 1.13.11.34), encoded by ALOX5. PMID 9870464, 11323741.
- 5,6-epoxytetraene + H2O <=> lipoxin B4 in the peroxisome. MAR01023 (EC 3.3.2.9, 3.3.2.10), encoded by EPHX2 or EPHX1. PMID 11323741, 9870464.
- 5,6-epoxytetraene + H2O <=> lipoxin A4 in the peroxisome. MAR01028 (EC 3.3.2.9, 3.3.2.10), encoded by EPHX2 or EPHX1. PMID 9870464, 11323741.
- arachidonate + H+ + NADPH + O2 => 15(R)-HETE + H2O + NADP+ in the peroxisome. MAR00996 (EC 1.14.99.1), encoded by PTGS2 or PTGS1.
- 15(R)-HETE + O2 => (5S,6S)-epoxy-(15R)-hydroxy-ETE + H2O in the peroxisome. MAR00999 (EC 1.13.11.34), encoded by ALOX5. PMID 11323741, 11323741, 9870464.
- (5S,6S)-epoxy-(15R)-hydroxy-ETE + H2O <=> 15-epi-lipoxin A4 in the peroxisome. MAR01003 (EC 3.3.2.9, 3.3.2.10), encoded by EPHX2 or EPHX1. PMID 11323741, 9870464, 11323741.
- (5S,6S)-epoxy-(15R)-hydroxy-ETE + H2O <=> 15-epi-lipoxin B4 in the peroxisome. MAR01007 (EC 3.3.2.9, 3.3.2.10), encoded by EPHX2 or EPHX1. PMID 11323741, 11323741, 9870464.
- arachidonate + O2 => 12(S)-HPETE in the peroxisome. MAR01034 (EC 1.13.11.31), encoded by ALOX12.
- 12(S)-HPETE <=> hepoxilin A3 in the peroxisome. MAR01048 (EC 1.11.1.9), encoded by GPX7 or PRDX6 or GPX8 or GPX4 or GPX2 or GPX6 or GPX3 or GPX5 or GPX1. PMID 9837935, 3942774, 2377602, 10224163.
- GSH + hepoxilin A3 <=> hepoxilin A3-c in the peroxisome. MAR01054 (EC 2.5.1.18), encoded by MGST1 or GSTO2 or GSTP1 or MGST2 or GSTT2 or GSTZ1 or GSTT2B or GSTM1 or GSTM5 or GSTM3 or MGST3 or PTGES or GSTO1 or HPGDS or GSTM4 or GSTA4 or GSTA3 or GSTA5 or GSTK1 or GSTM2 or GSTA1 or GSTA2. PMID 9755286.
- H2O + hepoxilin A3 <=> trioxilin A3 in the peroxisome. MAR01058 (EC 3.3.2.9, 3.3.2.10), encoded by EPHX2 or EPHX1. PMID 3942774.

Genes: CYP3A43, CYP2D6, CYP3A5, CYP2C18, CYP2E1, CYP2J2, CYP19A1, CYP1B1, CYP2C9, CYP2C8, CYP1A1, CYP1A2, CYP4B1, CYP2U1, CYP3A4, CYP3A7, CYP2C19, CYP2S1, CYP4F11, CYP4Z1, CYP4F12, CYP4X1, CYP4F8, CYP2B6, CYP2F1, CYP2A13, CYP2A7, CYP2A6, CYP3A7-CYP3A51P, CYP4A22, CYP4A11, EPHX2, EPHX1, ALOX5, GPX7, PRDX6, GPX8, GPX4, GPX2, GPX6, GPX3, GPX5, GPX1, ALOX12, CYP4F22, CYP4F2, CYP4F3, DHRS4, CBR1, CBR3, ALOX15, ALOX15B, PTGS2, PTGS1, MGST1, GSTO2, GSTP1, MGST2, GSTT2, GSTZ1, GSTT2B, GSTM1, GSTM5, GSTM3, MGST3, PTGES, GSTO1, HPGDS, GSTM4, GSTA4, GSTA3, GSTA5, GSTK1, GSTM2, GSTA1, GSTA2, ACAA1, HSD17B10, HADHA, ACOX3, ACOT7, ACOT8, ACOT2, ECHS1, SLC27A1, HSD17B4, BAAT, HADHB, HADH, SLC27A2, SLC27A3, AASDH, ACOX1, ACSF2, SLC27A4, ACAA2, ACSF3, ACOT4, ACOT1, AMACR, PTGR1, HSD17B12, TECRL, PPT1, ACOT6, PPT2, EGFL8